KBase model GCF_000011245.1: Fatty acid elongation
Organism: Oceanobacillus iheyensis HTE831
17 reactions and 12 genes.
The model file names no subsystems; reactions are grouped by the subsystem or pathway that their identifiers have in BiGG, VMH, KEGG or MetaCyc, so a group may be only a fragment of its pathway.

reaction | equation | compartment | EC | gene rule | PMID
(S)-3-Hydroxyhexadecanoyl-CoA:NAD+ oxidoreductase | NAD + (S)-3-Hydroxyhexadecanoyl-CoA <=> NADH + H+ + 3-Oxopalmitoyl-CoA | cytosol | 1.1.1.211, 1.1.1.35 | OB_RS12305 and OB_RS05340 and OB_RS05335 | -
myristoyl-CoA:acetylCoA C-myristoyltransferase | Acetyl-CoA + Myristoyl-CoA <=> CoA + 3-Oxopalmitoyl-CoA | cytosol | 2.3.1.155, 2.3.1.16 | OB_RS15370 or (OB_RS12300 and OB_RS13475 and OB_RS03695 and OB_RS13675 and OB_RS03755) | -
Hexanoyl-CoA:acetyl-CoA C-acyltransferase | Acetyl-CoA + Hexanoyl-CoA <=> CoA + 3-Oxooctanoyl-CoA | cytosol | 2.3.1.16 | OB_RS15370 or (OB_RS12300 and OB_RS13475 and OB_RS03695 and OB_RS13675 and OB_RS03755) | -
(S)-Hydroxyoctanoyl-CoA:NAD+ oxidoreductase | NAD + (S)-Hydroxyoctanoyl-CoA <=> NADH + H+ + 3-Oxooctanoyl-CoA | cytosol | 1.1.1.211, 1.1.1.35 | OB_RS12305 and OB_RS05340 and OB_RS05335 | -
(S)-Hydroxydecanoyl-CoA hydro-lyase | (S)-Hydroxydecanoyl-CoA <=> H2O + (2E)-Decenoyl-CoA | cytosol | 4.2.1.17, 4.2.1.74 | OB_RS13655 and OB_RS10915 and OB_RS03720 | -
(S)-3-Hydroxydodecanoyl-CoA hydro-lyase | (S)-3-Hydroxydodecanoyl-CoA <=> H2O + (2E)-Dodecenoyl-CoA | cytosol | 4.2.1.17, 4.2.1.74 | OB_RS10915 and OB_RS13655 and OB_RS03720 | -
(S)-3-Hydroxytetradecanoyl-CoA:NAD+ oxidoreductase | NAD + (S)-3-Hydroxytetradecanoyl-CoA <=> NADH + H+ + 3-Oxotetradecanoyl-CoA | cytosol | 1.1.1.211, 1.1.1.35 | OB_RS12305 and OB_RS05340 and OB_RS05335 | -
Lauroyl-CoA:acetyl-CoA C-acyltransferase | Acetyl-CoA + Lauroyl-CoA <=> CoA + 3-Oxotetradecanoyl-CoA | cytosol | 2.3.1.16 | OB_RS15370 or (OB_RS12300 and OB_RS13475 and OB_RS03695 and OB_RS13675 and OB_RS03755) | -
(S)-3-Hydroxyhexadecanoyl-CoA hydro-lyase | (S)-3-Hydroxyhexadecanoyl-CoA <=> H2O + (2E)-Hexadecenoyl-CoA | cytosol | 4.2.1.17, 4.2.1.74 | OB_RS03720 and OB_RS13655 and OB_RS10915 | -
(S)-Hydroxydecanoyl-CoA:NAD+ oxidoreductase | NAD + (S)-Hydroxydecanoyl-CoA <=> NADH + H+ + 3-Oxodecanoyl-CoA | cytosol | 1.1.1.211, 1.1.1.35 | OB_RS12305 and OB_RS05340 and OB_RS05335 | -
Octanoyl-CoA:acetyl-CoA C-acyltransferase | Acetyl-CoA + Octanoyl-CoA <=> CoA + 3-Oxodecanoyl-CoA | cytosol | 2.3.1.16 | OB_RS15370 or (OB_RS12300 and OB_RS13475 and OB_RS03695 and OB_RS13675 and OB_RS03755) | -
(S)-Hydroxyoctanoyl-CoA hydro-lyase | (S)-Hydroxyoctanoyl-CoA <=> H2O + (2E)-Octenoyl-CoA | cytosol | 4.2.1.17, 4.2.1.74 | OB_RS10915 and OB_RS13655 and OB_RS03720 | -
Decanoyl-CoA:acetyl-CoA C-acyltransferase | Acetyl-CoA + Decanoyl-CoA <=> CoA + 3-Oxododecanoyl-CoA | cytosol | 2.3.1.16 | OB_RS15370 or (OB_RS12300 and OB_RS13475 and OB_RS03695 and OB_RS13675 and OB_RS03755) | -
(S)-3-Hydroxydodecanoyl-CoA:NAD+ oxidoreductase | NAD + (S)-3-Hydroxydodecanoyl-CoA <=> NADH + H+ + 3-Oxododecanoyl-CoA | cytosol | 1.1.1.211, 1.1.1.35 | OB_RS05340 and OB_RS05335 and OB_RS12305 | -
(S)-Hydroxyhexanoyl-CoA:NAD+ oxidoreductase | NAD + (S)-Hydroxyhexanoyl-CoA <=> NADH + H+ + 3-Oxohexanoyl-CoA | cytosol | 1.1.1.211, 1.1.1.35 | OB_RS12305 and OB_RS05340 and OB_RS05335 | -
butanoyl-CoA:acetyl-CoA C-butanoyltransferase | Acetyl-CoA + Butyryl-CoA <=> CoA + 3-Oxohexanoyl-CoA | cytosol | 2.3.1.16, 2.3.1.9 | OB_RS15370 or (OB_RS12300 and OB_RS13475 and OB_RS03695 and OB_RS13675 and OB_RS03755) or (OB_RS12300 and OB_RS13475 and OB_RS03695 and OB_RS13675 and OB_RS03755) | -
(S)-3-Hydroxytetradecanoyl-CoA hydro-lyase | (S)-3-Hydroxytetradecanoyl-CoA <=> H2O + (2E)-Tetradecenoyl-CoA | cytosol | 4.2.1.17, 4.2.1.74 | OB_RS10915 and OB_RS13655 and OB_RS03720 | -

Genes: OB_RS12305, OB_RS05340, OB_RS05335, OB_RS15370, OB_RS12300, OB_RS13475, OB_RS03695, OB_RS13675, OB_RS03755, OB_RS13655, OB_RS10915, OB_RS03720